A KEGG organism pathway
Organism: Priestia megaterium DSM 319 (Prokaryotes > Bacteria > Bacilli > Priestia)
The steps and any description are KEGG's general ones. This genome's genes are matched to them by orthology.

## Reaction sequence 1
Step 1: L-Valine <=> 3-Methyl-2-oxobutanoic acid. L-Valine + 2-Oxoglutarate <=> 3-Methyl-2-oxobutanoic acid + L-Glutamate (R01214, EC 2.6.1.42). Catalysed by branched-chain amino acid aminotransferase: ilvK (BMD_2502).
Step 2: 3-Methyl-2-oxobutanoic acid => 2-Dehydropantoate. 5,10-Methylenetetrahydrofolate + 3-Methyl-2-oxobutanoic acid + H2O <=> Tetrahydrofolate + 2-Dehydropantoate (R01226, EC 2.1.2.11). Catalysed by 3-methyl-2-oxobutanoate hydroxymethyltransferase: panB (BMD_1371).
Step 3: 2-Dehydropantoate <=> (R)-Pantoate. (R)-Pantoate + NADP+ <=> 2-Dehydropantoate + NADPH + H+ (R02472, EC 1.1.1.169). Catalysed by 2-dehydropantoate 2-reductase: panE (BMD_1962), panE (BMD_3607), panE (BMD_4274).
Step 4: New starting compound: L-Aspartate => beta-Alanine. L-Aspartate <=> beta-Alanine + CO2 (R00489, EC 4.1.1.11). Catalysed by aspartate 1-decarboxylase: panD (BMD_1373).
Step 5: (R)-Pantoate + beta-Alanine => Pantothenate. ATP + (R)-Pantoate + beta-Alanine <=> AMP + Diphosphate + Pantothenate (R02473, EC 6.3.2.1). Catalysed by pantoate--beta-alanine ligase: panC (BMD_1372).

## Reaction sequence 2
Step 1: Pantothenate => D-4'-Phosphopantothenate. ATP + Pantothenate <=> ADP + D-4'-Phosphopantothenate (R03018, EC 2.7.1.33). Catalysed by type III pantothenate kinase: coaX (BMD_0090).
Step 2: D-4'-Phosphopantothenate => (R)-4'-Phosphopantothenoyl-L-cysteine. CTP + D-4'-Phosphopantothenate + L-Cysteine <=> CMP + Diphosphate + (R)-4'-Phosphopantothenoyl-L-cysteine (R04231, EC 6.3.2.5). Catalysed by phosphopantothenoylcysteine decarboxylase / phosphopantothenate---cysteine ligase: coaBC (BMD_4229).
Step 3: (R)-4'-Phosphopantothenoyl-L-cysteine => Pantetheine 4'-phosphate. (R)-4'-Phosphopantothenoyl-L-cysteine <=> Pantetheine 4'-phosphate + CO2 (R03269, EC 4.1.1.36). Catalysed by phosphopantothenoylcysteine decarboxylase / phosphopantothenate---cysteine ligase: coaBC.
Step 4: Pantetheine 4'-phosphate <=> Dephospho-CoA. ATP + Pantetheine 4'-phosphate <=> Diphosphate + Dephospho-CoA (R03035, EC 2.7.7.3). Catalysed by pantetheine-phosphate adenylyltransferase: coaD (BMD_4287).
Step 5: Dephospho-CoA => CoA. ATP + Dephospho-CoA <=> ADP + CoA (R00130, EC 2.7.1.24). Catalysed by dephospho-CoA kinase: coaE (BMD_4747).

## Further reactions
  3-Aminopropanal => beta-Alanine. 3-Aminopropanal + NAD+ + H2O <=> beta-Alanine + NADH + H+ (R00904, EC 1.2.1.3). Catalysed by aldehyde dehydrogenase (NAD+): BMD_1546, BMD_2096, BMD_3376.
  CoA + Apo-[acyl-carrier protein] => Acyl-carrier protein + Adenosine 3',5'-bisphosphate. CoA + Apo-[acyl-carrier protein] <=> Adenosine 3',5'-bisphosphate + Acyl-carrier protein (R01625, EC 2.7.8.7). Catalysed by holo-[acyl-carrier protein] synthase: acpS (BMD_0218).
  Pyruvate => (S)-2-Acetolactate. (S)-2-Acetolactate + CO2 <=> 2 Pyruvate (R00226, EC 2.2.1.6). Catalysed by acetolactate synthase I/II/III large subunit: alsS (BMD_0790), BMD_0954, BMD_1683, ilvB (BMD_4686); acetolactate synthase I/III small subunit: ilvH (BMD_4685).
  (S)-2-Acetolactate => (R)-2,3-Dihydroxy-3-methylbutanoate. (R)-2,3-Dihydroxy-3-methylbutanoate + NADP+ <=> (S)-2-Acetolactate + NADPH + H+ (R04439, EC 1.1.1.86). Catalysed by ketol-acid reductoisomerase: ilvC (BMD_4684).
  (R)-2,3-Dihydroxy-3-methylbutanoate => 3-Methyl-2-oxobutanoic acid. (R)-2,3-Dihydroxy-3-methylbutanoate <=> 3-Methyl-2-oxobutanoic acid + H2O (R04441, EC 4.2.1.9). Catalysed by dihydroxy-acid dehydratase: ilvD (BMD_2497).
  5,6-Dihydrouracil <=> Uracil. 5,6-Dihydrouracil + NAD+ <=> Uracil + NADH + H+ (R00977, EC 1.3.1.1). Catalysed by dihydropyrimidine dehydrogenase (NAD+) subunit PreT: BMD_4410; dihydropyrimidine dehydrogenase (NAD+) subunit PreA: BMD_4409.
  5,6-Dihydrouracil => 3-Ureidopropionate. 5,6-Dihydrouracil + H2O <=> 3-Ureidopropionate (R02269, EC 3.5.2.2). Catalysed by dihydropyrimidinase: hydA (BMD_4408).
  Pantetheine => Pantetheine 4'-phosphate. ATP + Pantetheine <=> ADP + Pantetheine 4'-phosphate (R02971, EC 2.7.1.33). Catalysed by type III pantothenate kinase: coaX.
  N-((R)-Pantothenoyl)-L-cysteine => (R)-4'-Phosphopantothenoyl-L-cysteine. ATP + N-((R)-Pantothenoyl)-L-cysteine <=> ADP + (R)-4'-Phosphopantothenoyl-L-cysteine (R04391, EC 2.7.1.33). Catalysed by type III pantothenate kinase: coaX.

This pathway is Pantothenate and CoA biosynthesis - Priestia megaterium DSM 319.
KEGG pathway bmd00770
Class: Metabolism > Metabolism of cofactors and vitamins

## Modules complete in this genome
  Valine/isoleucine biosynthesis, pyruvate => valine / 2-oxobutanoate => isoleucine (M00019)
  Pantothenate biosynthesis, valine/L-aspartate => pantothenate (M00119)
  Coenzyme A biosynthesis, pantothenate => CoA (M00120)
